Cardiolipin Biosynthesis CL(22:6(4Z,7Z,10Z,13Z,16Z,19Z)/18:1(9Z)/18:1(9Z)/18:4(6Z,9Z,12Z,15Z)) (SMP0323141)

Organism: Mus musculus
Category: Metabolite Pathway / Metabolic

Summary:
Cardiolipin (CL) is an important component of the inner mitochondrial membrane where it constitutes about 20% of the total lipid composition. It is essential for the optimal function of numerous enzymes that are involved in mitochondrial energy metabolism (Wikipedia). Cardiolipin biosynthesis occurs mainly in the mitochondria, but there also exists an alternative synthesis route for CDP-diacylglycerol that takes place in the endoplasmic reticulum. This second route may supplement this pathway. All membrane-localized enzymes are coloured dark green in the image. First, dihydroxyacetone phosphate (or glycerone phosphate) from glycolysis is used by the cytosolic enzyme glycerol-3-phosphate dehydrogenase [NAD(+)] to synthesize sn-glycerol 3-phosphate. Second, the mitochondrial outer membrane enzyme glycerol-3-phosphate acyltransferase esterifies an acyl-group to the sn-1 position of sn-glycerol 3-phosphate to form 1-acyl-sn-glycerol 3-phosphate (lysophosphatidic acid or LPA). Third, the enzyme 1-acyl-sn-glycerol-3-phosphate acyltransferase converts LPA into phosphatidic acid (PA or 1,2-diacyl-sn-glycerol 3-phosphate) by esterifying an acyl-group to the sn-2 position of the glycerol backbone. PA is then transferred to the inner mitochondrial membrane to continue cardiolipin synthesis. Fourth, magnesium-dependent phosphatidate cytidylyltransferase catalyzes the conversion of PA into CDP-diacylglycerol. Fifth, CDP-diacylglycerol--glycerol-3-phosphate 3-phosphatidyltransferase synthesizes phosphatidylglycerophosphate (PGP). Sixth, phosphatidylglycerophosphatase and protein-tyrosine phosphatase dephosphorylates PGP to form phosphatidylglycerol (PG). Last, cardiolipin synthase catalyzes the synthesis of cardiolipin by transferring a phosphatidyl group from a second CDP-diacylglycerol to PG. It requires a divalent metal cation cofactor.

References:
PMID 3027100, PMID 3755721, PMID 3015943, PMID 1721057, PMID 16682971, PMID 16141072